Pentose phosphate pathway in Chlamydia trachomatis (strain L2c)
Subsystem of Path2Models BMID000000141482, a genome-scale metabolic model of Chlamydia trachomatis (strain L2c). It holds 15 reactions and 20 genes.
The model assigns no subsystems; reactions are grouped by the KEGG pathway of their KEGG reaction, so a group may be only a fragment of its pathway. Arrows are two-way because the pipeline did not curate directions.

1. D-fructose-1,6-bisphosphate D-glyceraldehyde-3-phosphate-lyase (glycerone-phosphate-forming) (MNXR2184_i), EC 4.1.2.13
   D-fructofuranose 1,6-bisphosphate(4-) ⇌ D-glyceraldehyde 3-phosphate + glycerone phosphate  (intracellular)
   Genes: CTL2C_116 or MetaCyc_GJU4_226_MONOMER
   KEGG R01068, R01070

2. Sedoheptulose-7-phosphate:D-glyceraldehyde-3-phosphate glycolaldehyde transferase (MNXR56324_i), EC 2.2.1.1
   sedoheptulose 7-phosphate(2-) + D-glyceraldehyde 3-phosphate ⇌ D-xylulose 5-phosphate(2-) + D-ribose 5-phosphate  (intracellular)
   Genes: CTL2C_182 or MetaCyc_GJU4_798_MONOMER
   KEGG R01641

3. D-ribose-5-phosphate aldose-ketose-isomerase (MNXR55894_i), EC 5.3.1.20, 5.3.1.6
   D-ribulose 5-phosphate(2-) ⇌ D-ribose 5-phosphate  (intracellular)
   Genes: CTL2C_96 or MetaCyc_GJU4_224_MONOMER
   KEGG R01056

4. D-Ribulose-5-phosphate 3-epimerase (MNXR4653_i), EC 5.1.3.1
   D-xylulose 5-phosphate(2-) ⇌ D-ribulose 5-phosphate(2-)  (intracellular)
   Genes: CTL2C_908 or MetaCyc_GJU4_125_MONOMER
   KEGG R01529

5. 6-phospho-D-gluconate:NADP+ 2-oxidoreductase (decarboxylating) (MNXR2793_i), EC 1.1.1.-, 1.1.1.44
   CO(2) + D-ribulose 5-phosphate(2-) + NADPH ⇌ 6-phosphonatooxy-D-gluconate + NADP(+)  (intracellular)
   Genes: CTL2C_609 or MetaCyc_GJU4_67_MONOMER
   KEGG R01528

6. 6-Phospho-D-glucono-1,5-lactone lactonohydrolase (MNXR4190_i), EC 3.1.1.31
   H2O + 6-O-phosphono-D-glucono-1,5-lactone ⇌ H(+) + 6-phosphonatooxy-D-gluconate  (intracellular)
   Genes: CTL2C_36 or MetaCyc_GJU4_195_MONOMER
   KEGG R02035

7. D-glucose-6-phosphate:NADP+ 1-oxidoreductase (MNXR2456_i), EC 1.1.1.49
   H(+) + 6-O-phosphono-D-glucono-1,5-lactone + NADPH ⇌ NADP(+) + beta-D-glucose 6-phosphate(2-)  (intracellular)
   Genes: CTL2C_795 or MetaCyc_GJU4_194_MONOMER
   KEGG R00835, R02736

8. alpha-D-Glucose 6-phosphate ketol-isomerase (MNXR6501_i), EC 5.1.3.15, 5.3.1.9
   alpha-D-glucose 6-phosphate(2-) ⇌ beta-D-glucose 6-phosphate(2-)  (intracellular)
   Genes: CTL2C_526
   KEGG R02739

9. D-glyceraldehyde 3-phosphate:NADP+ oxidoreductase (MNXR6972_i), EC 1.2.1.9
   H2O + NADP(+) + D-glyceraldehyde 3-phosphate ⇌ 2 H(+) + 3-phospho-D-glycerate + NADPH  (intracellular)
   Genes: MetaCyc_GJU4_536_MONOMER
   KEGG R01058

10. D-Fructose 6-phosphate:D-glyceraldehyde-3-phosphate glycolaldehyde transferase (MNXR35646_i), EC 2.2.1.1
   D-xylulose 5-phosphate(2-) + D-erythrose 4-phosphate(2-) ⇌ D-glyceraldehyde 3-phosphate + beta-D-fructofuranose 6-phosphate(2-)  (intracellular)
   Genes: CTL2C_182 or MetaCyc_GJU4_798_MONOMER
   KEGG R01067, R01830

11. sedoheptulose-7-phosphate:D-glyceraldehyde-3-phosphate glyceronetransferase (MNXR35645_i), EC 2.2.1.2
   D-erythrose 4-phosphate(2-) + beta-D-fructofuranose 6-phosphate(2-) ⇌ sedoheptulose 7-phosphate(2-) + D-glyceraldehyde 3-phosphate  (intracellular)
   Genes: CTL2C_850 or MetaCyc_GJU4_327_MONOMER
   KEGG R01827, R08575

12. ATP:D-fructose-6-phosphate 1-phosphotransferase (MNXR39694_i), EC 2.7.1.11
   H(+) + D-fructofuranose 1,6-bisphosphate(4-) + ADP ⇌ ATP + beta-D-fructofuranose 6-phosphate(2-)  (intracellular)
   Genes: CTL2C_258
   KEGG R00756, R04779

13. alpha-D-Glucose 6-phosphate ketol-isomerase (MNXR35757_i), EC 5.3.1.9
   beta-D-fructofuranose 6-phosphate(2-) ⇌ alpha-D-glucose 6-phosphate(2-)  (intracellular)
   Genes: CTL2C_526 or MetaCyc_GJU4_399_MONOMER
   KEGG R02740

14. D-Fructose-1,6-bisphosphate 1-phosphohydrolase (MNXR39683_i), EC 3.1.3.11
   H2O + D-fructofuranose 1,6-bisphosphate(4-) ⇌ beta-D-fructofuranose 6-phosphate(2-) + phosphate  (intracellular)
   Genes: CTL2C_258
   KEGG R00762, R04780

15. ADP:D-fructose-6-phosphate 1-phosphotransferase (MNXR39702_i), EC 2.7.1.146
   H(+) + AMP + D-fructofuranose 1,6-bisphosphate(4-) ⇌ ADP + beta-D-fructofuranose 6-phosphate(2-)  (intracellular)
   Genes: CTL2C_258
   KEGG R05805, R09084